ST32111_grampos_2022gapclosed (jeremymchacon/comets_protocols): Phosphate and sulfur
Organism: an organism or community that the file does not name
8 reactions and 1 gene.
The model file names no subsystems; reactions are grouped by the subsystem or pathway that their identifiers have in BiGG, VMH, KEGG or MetaCyc, so a group may be only a fragment of its pathway.

- O2 + Ethanesulfonate + Flavin mononucleotide reduced => Acetaldehyde + FMN + H+ + H2O + Sulfite in the cytosol. FMN dependent monooxygenase  ethanesulfonate, encoded by ST2785556907.
- 4 H+ + 3 NADPH + Sulfite => 3 H2O + Hydrogen sulfide + 3 NADP+ in the cytosol. Sulfite reductase  NADPH2 (EC 1.8.1.2), no gene assigned.
- Methanesulfonate + O2 + Flavin mononucleotide reduced => Formaldehyde + FMN + H+ + H2O + Sulfite in the cytosol. FmnRD dependent monooxygenase  methanesulfonate, encoded by ST2785556907.
- O2 + Butanesulfonate + Flavin mononucleotide reduced => Butanal + FMN + H+ + H2O + Sulfite in the cytosol. FMN dependent monooxygenase  butanesulfonate, encoded by ST2785556907.
- O2 + Flavin mononucleotide reduced + Hexanesulfonate => FMN + H+ + H2O + Sulfite + Hexanal in the cytosol. FMN dependent monooxygenase  hexanesulfonate, encoded by ST2785556907.
- O2 + Taurine + Flavin mononucleotide reduced => FMN + H+ + H2O + Sulfite + Aminoacetaldehyde in the cytosol. FMN dependent monooxygenase  taurine, encoded by ST2785556907.
- O2 + Flavin mononucleotide reduced + Sulfoacetate => FMN + Glyoxylate + H+ + H2O + Sulfite in the cytosol. FMN dependent monooxygenase  sulfoacetate, encoded by ST2785556907.
- O2 + Flavin mononucleotide reduced + Isethionate => FMN + Glycolaldehyde + H+ + H2O + Sulfite in the cytosol. FMN dependent monooxygenase  isethionate, encoded by ST2785556907.